One subsystem of 2015_07_07_model (marichards/methanococcus), a genome-scale metabolic model of an organism or community that the file does not name: 10 reactions and 14 genes.
The model file names no subsystems; reactions are grouped by the subsystem or pathway that their identifiers have in BiGG, VMH, KEGG or MetaCyc, so a group may be only a fragment of its pathway.

- ATP + L-Aspartate + Citrulline ⇌ L-Argininosuccinate + PPi + AMP in the cytosol. L-Citrulline:L-aspartate ligase (AMP-forming) (EC 6.3.4.5), encoded by mmp0073.
- L-Argininosuccinate ⇌ Fumarate + L-Arginine in the cytosol. N-(L-Argininosuccinate) arginie-lyase (EC 4.3.2.1), encoded by mmp0013.
- H2O + L-Alanine + NAD ⇌ H + NADH + NH3 + Pyruvate in the cytosol. L-Alanine:NAD+ oxidoreductase (deaminating) (EC 1.4.1.1), encoded by mmp1513.
- L-Alanine + Glyoxalate ⇌ Glycine + Pyruvate in the cytosol. L-Alanine:glyoxylate aminotransferase (EC 2.6.1.44), no gene assigned.
- ATP + L-Aspartate + NH3 → PPi + AMP + L-Asparagine in the cytosol. L-Aspartate:ammonia ligase (AMP-forming) (EC 6.3.1.1), encoded by mmp0918.
- ATP + NH3 + L-Glutamate → H + Phosphate + ADP + L-Glutamine in the cytosol. L-Glutamate:ammonia ligase (ADP-forming) (EC 6.3.1.2), encoded by mmp1206.
- D-fructose-6-phosphate + L-Glutamine ⇌ L-Glutamate + D-Glucosamine_phosphate in the cytosol. L-Glutamine:D-fructose-6-phosphate aminotransferase (hexose (EC 2.6.1.16), encoded by mmp1680.
- L-Aspartate + 2-Oxoglutarate ⇌ Oxaloacetate + L-Glutamate in the cytosol. L-Aspartate:2-oxoglutarate aminotransferase (EC 2.6.1.1), encoded by mmp1396 or mmp1216 or mmp1072 or mmp0391 or mmp1527.
- NADP + 2 L-Glutamate ⇌ H + NADPH + L-Glutamine + 2-Oxoglutarate in the cytosol. L-Glutamate:NADP+ oxidoreductase (transaminating) (EC 1.4.1.13), encoded by mmp0082 and mmp0081 and mmp0080.
- H2O + ATP + L-Aspartate + L-Glutamine → PPi + L-Glutamate + AMP + L-Asparagine in the cytosol. L-aspartate:L-glutamine amido-ligase (AMP-forming) (EC 6.3.5.4), encoded by mmp0918.

Subsystem: Alanine, aspartate and glutamate metabolism